One subsystem of Gut microbiome atlas model msp_1631, a genome-scale metabolic model of Oxalobacter formigenes 2 (metagenomic species pangenome msp_1631): 4 reactions.
The model file names no subsystems; reactions are grouped by the subsystem or pathway that their identifiers have in BiGG, VMH, KEGG or MetaCyc, so a group may be only a fragment of its pathway.

reaction | equation | compartment | EC | gene rule | PMID
2,5-dioxopentanoate:NADP+ 5-oxidoreductase | H2O + NADP + 2,5-Dioxopentanoate -> NADPH + 2-Oxoglutarate + 2 H+ | cytosol | 1.2.1.26 | - | -
UTP:alpha-D-glucose-1-phosphate uridylyltransferase | UTP + Glucose-1-phosphate <-> PPi + UDP-glucose | cytosol | 2.7.7.9 | - | -
L-Arabitol:NAD+ 1-oxidoreductase | NADH + H+ + L-Arabinose -> NAD + L-Lyxitol | cytosol | 1.1.1.21 | - | -
L-Arabitol:NADP+ 1-oxidoreductase | NADPH + H+ + L-Arabinose -> NADP + L-Lyxitol | cytosol | 1.1.1.21 | - | -

Subsystem: Pentose and glucuronate interconversions